One subsystem of Path2Models BMID000000140803, a genome-scale metabolic model of Saprospira grandis (strain Lewin): 11 reactions and 10 genes.
The model assigns no subsystems; reactions are grouped by the KEGG pathway of their KEGG reaction, so a group may be only a fragment of its pathway. Arrows are two-way because the pipeline did not curate directions.

1. Acetyl-CoA:acetyl-CoA C-acetyltransferase, EC 2.3.1.16, 2.3.1.9
   CoA + acetoacetyl-CoA(4-) ⇌ 2 acetyl-CoA(4-)  (intracellular)
   Genes: SGRA_0116 or SGRA_0779

2. ATP:(R)-mevalonate 5-phosphotransferase, EC 2.7.1.36
   H(+) + (R)-5-phosphonatomevalonate(3-) + ADP ⇌ ATP + (R)-mevalonate  (intracellular)
   Genes: SGRA_2770

3. (R)-Mevalonate:NAD+ oxidoreductase (CoA-acetylating), EC 1.1.1.88
   2 H(+) + 2 NADH(2-) + (3S)-3-hydroxy-3-methylglutaryl-CoA(5-) ⇌ CoA + (R)-mevalonate + 2 NAD(+)  (intracellular)
   Genes: SGRA_3436 or SGRA_2249

4. (R)-Mevalonate:NADP+ oxidoreductase (CoA acylating), EC 1.1.1.34
   2 H(+) + (3S)-3-hydroxy-3-methylglutaryl-CoA(5-) + 2 NADPH ⇌ CoA + (R)-mevalonate + 2 NADP(+)  (intracellular)
   Genes: SGRA_2249 or SGRA_3436

5. Isopentenyl-diphosphate delta3-delta2-isomerase, EC 5.3.3.2
   Dimethylallyl diphosphate ⇌ Isopentenyl diphosphate  (intracellular)
   Genes: SGRA_3437

6. ATP:(R)-5-diphosphomevalonate carboxy-lyase (adding ATP; isopentenyl-diphosphate-forming), EC 4.1.1.33
   H(+) + CO(2) + ADP + Isopentenyl diphosphate + phosphate ⇌ ATP + (R)-Mevalonate-5-diphosphate  (intracellular)
   Genes: SGRA_1195

7. GPPSYN-RXN, EC 2.5.1.1, 2.5.1.10, 2.5.1.29
   Dimethylallyl diphosphate + Isopentenyl diphosphate ⇌ Geranyl diphosphate + diphosphate(3-)  (intracellular)
   Genes: SGRA_2083

8. Geranyl-diphosphate:isopentenyl-diphosphate geranyltrans-transferase, EC 2.5.1.1, 2.5.1.10, 2.5.1.29
   Geranyl diphosphate + Isopentenyl diphosphate ⇌ diphosphate(3-) + Farnesyl diphosphate  (intracellular)
   Genes: SGRA_2083

9. (2E,6E)-farnesyl-diphosphate:isopentenyl-diphosphate cistransferase (adding 8 isopentenyl units), EC 2.5.1.31
   Farnesyl diphosphate + 8 Isopentenyl diphosphate ⇌ 8 diphosphate(3-) + Undecaprenyl diphosphate  (intracellular)
   Genes: SGRA_0201

10. trans,trans-Farnesyl-diphosphate:isopentenyl-diphosphate farnesyltranstransferase, EC 2.5.1.29
   Farnesyl diphosphate + Isopentenyl diphosphate ⇌ diphosphate(3-) + Geranylgeranyl diphosphate  (intracellular)
   Genes: SGRA_2083

11. (2E,6E)-farnesyl-diphosphate:isopentenyl-diphosphate farnesyltranstransferase (adding 5 isopentenyl units), EC 2.5.1.90
   Farnesyl diphosphate + 5 Isopentenyl diphosphate ⇌ 5 diphosphate(3-) + all-trans-Octaprenyl diphosphate  (intracellular)
   Genes: SGRA_3754

Genes: SGRA_0116, SGRA_0779, SGRA_2770, SGRA_3436, SGRA_2249, SGRA_3437, SGRA_1195, SGRA_2083, SGRA_0201, SGRA_3754

Subsystem: Terpenoid backbone biosynthesis